BiGGr 562_29033: Histidine metabolism
Organism: Escherichia coli (genome 562.29033)
8 reactions and 9 genes.
The model file names no subsystems; reactions are grouped by the subsystem or pathway that their identifiers have in BiGG, VMH, KEGG or MetaCyc, so a group may be only a fragment of its pathway.

- H2O + L-histidinol(1+) + 2 NAD(1-) -> 3 hydron + L-histidine zwitterion + 2 NADH(2-) in the cytosol. histidinol dehydrogenase (EC 1.1.1.23), encoded by IHPHHPKO_02903.
- ATP(4-) + D-ribofuranose 5-phosphate(2-) <-> adenosine 5'-monophosphate(2-) + hydron + 5-O-phosphonato-alpha-D-ribofuranosyl diphosphate(5-) in the cytosol. phosphoribosylpyrophosphate synthetase (EC 2.7.6.1), encoded by IHPHHPKO_02076.
- ATP(4-) + 5-O-phosphonato-alpha-D-ribofuranosyl diphosphate(5-) -> diphosphate(3-) + 1-(5-phospho-beta-D-ribosyl)-ATP(6-) in the cytosol. ATP phosphoribosyltransferase (EC 2.4.2.17), encoded by IHPHHPKO_02902.
- H2O + 1-(5-phospho-beta-D-ribosyl)-ATP(6-) -> hydron + diphosphate(3-) + 1-(5-phosphonato-beta-D-ribosyl)-5'-AMP(4-) in the cytosol. phosphoribosyl-ATP pyrophosphatase (EC 3.6.1.31), encoded by IHPHHPKO_02909.
- 1-(5-phospho-beta-D-ribosyl)-5-[(5-phospho-beta-D-ribosylamino)methylideneamino]imidazole-4-carboxamide(4-) <-> 5-[(5-phospho-1-deoxy-D-ribulos-1-ylimino)methylamino]-1-(5-phospho-beta-D-ribosyl)imidazole-4-carboxamide(4-) in the cytosol. 1-(5-phosphoribosyl)-5-[(5-phosphoribosylamino)methylideneamino)imidazole-4-carboxamide isomerase (EC 5.3.1.16), encoded by IHPHHPKO_02907.
- L-glutamine + 5-[(5-phospho-1-deoxy-D-ribulos-1-ylimino)methylamino]-1-(5-phospho-beta-D-ribosyl)imidazole-4-carboxamide(4-) -> 5-amino-1-(5-phospho-D-ribosyl)imidazole-4-carboxamide(2-) + D-erythro-1-(imidazol-4-yl)glycerol 3-phosphate(2-) + L-glutamate(1-) + hydron in the cytosol. Imidazole-glycerol-3-phosphate synthase (EC 2.4.2.-, 4.1.3.-, 4.3.2.), encoded by IHPHHPKO_02906 and IHPHHPKO_02908.
- D-erythro-1-(imidazol-4-yl)glycerol 3-phosphate(2-) -> H2O + 3-(imidazol-4-yl)-2-oxopropyl phosphate(2-) in the cytosol. imidazoleglycerol-phosphate dehydratase (EC 4.2.1.19), encoded by IHPHHPKO_02905.
- L-glutamate(1-) + 3-(imidazol-4-yl)-2-oxopropyl phosphate(2-) -> 2-oxoglutarate(2-) + L-histidinol phosphate(1-) in the cytosol. histidinol-phosphate transaminase (EC 2.6.1.9), encoded by IHPHHPKO_02904.

Genes: IHPHHPKO_02902, IHPHHPKO_02903, IHPHHPKO_02905, IHPHHPKO_02076, IHPHHPKO_02909, IHPHHPKO_02907, IHPHHPKO_02904, IHPHHPKO_02906, IHPHHPKO_02908